# Metabolic pathways - Paenibacillus lentus (part 2 of 7)
KEGG pathway plen01100
Organism: Paenibacillus lentus (Prokaryotes > Bacteria > Bacilli > Paenibacillus)
Derived from the reference map by orthology, which does not show that the pathway is active here.

Glycolysis (Embden-Meyerhof pathway), glucose => pyruvate (module M00001, complete in this genome):
5) Glycerone phosphate <=> D-Glyceraldehyde 3-phosphate. D-Glyceraldehyde 3-phosphate <=> Glycerone phosphate (R01015, EC 5.3.1.1). Catalysed by triosephosphate isomerase (TIM): EIM92_03690.
6) D-Glyceraldehyde 3-phosphate <=> 3-Phospho-D-glyceroyl phosphate. D-Glyceraldehyde 3-phosphate + Orthophosphate + NAD+ <=> 3-Phospho-D-glyceroyl phosphate + NADH + H+ (R01061, EC 1.2.1.12). Catalysed by glyceraldehyde 3-phosphate dehydrogenase (phosphorylating): gap (EIM92_03700).
7) 3-Phospho-D-glyceroyl phosphate <=> 3-Phospho-D-glycerate. ATP + 3-Phospho-D-glycerate <=> ADP + 3-Phospho-D-glyceroyl phosphate (R01512, EC 2.7.2.3). Catalysed by phosphoglycerate kinase: EIM92_03695.
8) 3-Phospho-D-glycerate <=> 2-Phospho-D-glycerate. 2-Phospho-D-glycerate <=> 3-Phospho-D-glycerate (R01518, EC 5.4.2.11, 5.4.2.12). Catalysed by 2,3-bisphosphoglycerate-dependent phosphoglycerate mutase: EIM92_18320, EIM92_18685; 2,3-bisphosphoglycerate-independent phosphoglycerate mutase: EIM92_03685.
9) 2-Phospho-D-glycerate <=> Phosphoenolpyruvate. 2-Phospho-D-glycerate <=> Phosphoenolpyruvate + H2O (R00658, EC 4.2.1.11). Catalysed by enolase 1/2/3: EIM92_03680.
10) Phosphoenolpyruvate <=> Pyruvate. ATP + Pyruvate <=> ADP + Phosphoenolpyruvate (R00200, EC 2.7.1.40). Catalysed by pyruvate kinase: pyk (EIM92_19590).

Methionine biosynthesis, aspartate => homoserine => methionine (module M00017, complete in this genome):
1) L-Aspartate <=> 4-Phospho-L-aspartate. ATP + L-Aspartate <=> ADP + 4-Phospho-L-aspartate (R00480, EC 2.7.2.4). Catalysed by aspartate kinase: EIM92_13550, dapG (EIM92_17555).
2) 4-Phospho-L-aspartate <=> L-Aspartate 4-semialdehyde. L-Aspartate 4-semialdehyde + Orthophosphate + NADP+ <=> 4-Phospho-L-aspartate + NADPH + H+ (R02291, EC 1.2.1.11). Catalysed by aspartate-semialdehyde dehydrogenase: asd (EIM92_18815).
3) L-Aspartate 4-semialdehyde <=> L-Homoserine. L-Homoserine + NAD+ <=> L-Aspartate 4-semialdehyde + NADH + H+ (R01773, EC 1.1.1.3). Catalysed by homoserine dehydrogenase: EIM92_10295. Alternatively: L-Homoserine + NADP+ <=> L-Aspartate 4-semialdehyde + NADPH + H+ (R01775, EC 1.1.1.3). Catalysed by homoserine dehydrogenase: EIM92_10295.
4) L-Homoserine <=> O-Succinyl-L-homoserine. Succinyl-CoA + L-Homoserine <=> CoA + O-Succinyl-L-homoserine (R01777, EC 2.3.1.46). Catalysed by homoserine O-succinyltransferase/O-acetyltransferase: metA (EIM92_20135).
5) O-Succinyl-L-homoserine <=> L-Cystathionine. O-Succinyl-L-homoserine + L-Cysteine <=> L-Cystathionine + Succinate (R03260, EC 2.5.1.48). Catalysed by cystathionine gamma-synthase: EIM92_20130.
6) From the product of step 3: L-Homoserine <=> O-Phospho-L-homoserine. ATP + L-Homoserine <=> ADP + O-Phospho-L-homoserine (R01771, EC 2.7.1.39). Catalysed by homoserine kinase: EIM92_10305.
7) O-Phospho-L-homoserine <=> L-Cystathionine. Reaction R13363. No gene is listed for this step.
8) L-Cystathionine <=> L-Homocysteine. L-Cystathionine + H2O <=> L-Homocysteine + Ammonia + Pyruvate (R01286, EC 4.4.1.13). Catalysed by cysteine-S-conjugate beta-lyase: EIM92_20125.
9) L-Homocysteine <=> L-Methionine. 5-Methyltetrahydrofolate + L-Homocysteine <=> Tetrahydrofolate + L-Methionine (R00946, EC 2.1.1.13). Catalysed by 5-methyltetrahydrofolate--homocysteine methyltransferase: metH (EIM92_15435); methionine synthase / methylenetetrahydrofolate reductase (NADH): EIM92_13155. Alternatively: 5-Methyltetrahydropteroyltri-L-glutamate + L-Homocysteine <=> Tetrahydropteroyltri-L-glutamate + L-Methionine (R04405, EC 2.1.1.14). Catalysed by 5-methyltetrahydropteroyltriglutamate--homocysteine methyltransferase: metE (EIM92_17250).

Cobalamin biosynthesis, cobyrinate a,c-diamide => cobalamin (module M00122, complete in this genome):
1) Cob(II)yrinate a,c diamide <=> Adenosyl cobyrinate a,c diamide. 2 ATP + 2 Cob(II)yrinate a,c diamide + [Reduced NADPH---hemoprotein reductase] <=> 2 Triphosphate + 2 Adenosyl cobyrinate a,c diamide + [Oxidized NADPH---hemoprotein reductase] (R12184, EC 2.5.1.17). Catalysed by cob(I)alamin adenosyltransferase: EIM92_20175.
2) Adenosyl cobyrinate a,c diamide <=> Adenosyl cobyrinate hexaamide. Adenosyl cobyrinate a,c diamide + 4 L-Glutamine + 4 ATP + 4 H2O <=> Adenosyl cobyrinate hexaamide + 4 L-Glutamate + 4 Orthophosphate + 4 ADP (R05225, EC 6.3.5.10). Catalysed by adenosylcobyric acid synthase: EIM92_11605.
3) Adenosyl cobyrinate hexaamide <=> Adenosyl cobinamide. ATP + Adenosyl cobyrinate hexaamide + (R)-1-Aminopropan-2-ol <=> ADP + Orthophosphate + Adenosyl cobinamide (R07302, EC 6.3.1.10). Catalysed by adenosylcobinamide-phosphate synthase: cobD (EIM92_20630).
4) Adenosyl cobinamide <=> Adenosyl cobinamide phosphate. Adenosyl cobinamide + ATP <=> Adenosyl cobinamide phosphate + ADP (R05221, EC 2.7.1.156). Catalysed by adenosylcobinamide kinase / adenosylcobinamide-phosphate guanylyltransferase: EIM92_20590. Alternatively: Adenosyl cobinamide + GTP <=> Adenosyl cobinamide phosphate + GDP (R06558, EC 2.7.1.156). Catalysed by adenosylcobinamide kinase / adenosylcobinamide-phosphate guanylyltransferase: EIM92_20590.
- Alternative to steps 3-4: Adenosyl cobyrinate hexaamide <=> Adenosyl cobinamide phosphate. Adenosyl cobyrinate hexaamide + D-1-Aminopropan-2-ol O-phosphate + ATP <=> Adenosyl cobinamide phosphate + ADP + Orthophosphate (R06529, EC 6.3.1.10). Catalysed by adenosylcobinamide-phosphate synthase: cobD.
5) Adenosyl cobinamide phosphate <=> Adenosine-GDP-cobinamide. Adenosyl cobinamide phosphate + GTP <=> Adenosine-GDP-cobinamide + Diphosphate (R05222, EC 2.7.7.62). Catalysed by adenosylcobinamide kinase / adenosylcobinamide-phosphate guanylyltransferase: EIM92_20590.
6) New starting compound: Dimethylbenzimidazole <=> N1-(5-Phospho-alpha-D-ribosyl)-5,6-dimethylbenzimidazole. Nicotinate D-ribonucleotide + Dimethylbenzimidazole <=> Nicotinate + N1-(5-Phospho-alpha-D-ribosyl)-5,6-dimethylbenzimidazole + H+ (R04148, EC 2.4.2.21). Catalysed by nicotinate-nucleotide--dimethylbenzimidazole phosphoribosyltransferase: cobT (EIM92_20595).
7) N1-(5-Phospho-alpha-D-ribosyl)-5,6-dimethylbenzimidazole <=> alpha-Ribazole. N1-(5-Phospho-alpha-D-ribosyl)-5,6-dimethylbenzimidazole + H2O <=> alpha-Ribazole + Orthophosphate (R04594, EC 3.1.3.73). Catalysed by alpha-ribazole phosphatase: EIM92_20625.
8) Adenosine-GDP-cobinamide + alpha-Ribazole <=> Cobamide coenzyme. Cobamide coenzyme + GMP <=> Adenosine-GDP-cobinamide + alpha-Ribazole (R05223, EC 2.7.8.26). Catalysed by adenosylcobinamide-GDP ribazoletransferase: cobS (EIM92_20585).

Riboflavin biosynthesis, plants and bacteria, GTP => riboflavin/FMN/FAD (module M00125, complete in this genome):
1) GTP <=> 2,5-Diamino-6-(5-phospho-D-ribosylamino)pyrimidin-4(3H)-one. GTP + 4 H2O <=> Formate + 2,5-Diamino-6-(5-phospho-D-ribosylamino)pyrimidin-4(3H)-one + 2 Orthophosphate (R00425, EC 3.5.4.25). Catalysed by GTP cyclohydrolase II: EIM92_02020; 3,4-dihydroxy 2-butanone 4-phosphate synthase / GTP cyclohydrolase II: EIM92_13980.
2) 2,5-Diamino-6-(5-phospho-D-ribosylamino)pyrimidin-4(3H)-one <=> 5-Amino-6-(5'-phosphoribosylamino)uracil. 2,5-Diamino-6-(5-phospho-D-ribosylamino)pyrimidin-4(3H)-one + H2O <=> 5-Amino-6-(5'-phosphoribosylamino)uracil + Ammonia (R03459, EC 3.5.4.26). Catalysed by diaminohydroxyphosphoribosylaminopyrimidine deaminase / 5-amino-6-(5-phosphoribosylamino)uracil reductase: ribD (EIM92_13970).
3) 5-Amino-6-(5'-phosphoribosylamino)uracil <=> 5-Amino-6-(5'-phospho-D-ribitylamino)uracil. 5-Amino-6-(5'-phospho-D-ribitylamino)uracil + NADP+ <=> 5-Amino-6-(5'-phosphoribosylamino)uracil + NADPH + H+ (R03458, EC 1.1.1.193). Catalysed by diaminohydroxyphosphoribosylaminopyrimidine deaminase / 5-amino-6-(5-phosphoribosylamino)uracil reductase: ribD.
4) 5-Amino-6-(5'-phospho-D-ribitylamino)uracil <=> 5-Amino-6-(1-D-ribitylamino)uracil. 5-Amino-6-(5'-phospho-D-ribitylamino)uracil + H2O <=> 5-Amino-6-(1-D-ribitylamino)uracil + Orthophosphate (R07280, EC 3.1.3.104). Catalysed by 5-amino-6-(5-phospho-D-ribitylamino)uracil phosphatase: EIM92_08715, EIM92_20900.
5) New starting compound: D-Ribulose 5-phosphate <=> L-3,4-Dihydroxybutan-2-one 4-phosphate. D-Ribulose 5-phosphate <=> L-3,4-Dihydroxybutan-2-one 4-phosphate + Formate (R07281, EC 4.1.99.12). Catalysed by 3,4-dihydroxy 2-butanone 4-phosphate synthase / GTP cyclohydrolase II: EIM92_13980.
6) 5-Amino-6-(1-D-ribitylamino)uracil + L-3,4-Dihydroxybutan-2-one 4-phosphate <=> 6,7-Dimethyl-8-(D-ribityl)lumazine. 5-Amino-6-(1-D-ribitylamino)uracil + L-3,4-Dihydroxybutan-2-one 4-phosphate <=> 6,7-Dimethyl-8-(D-ribityl)lumazine + 2 H2O + Orthophosphate (R04457, EC 2.5.1.78). Catalysed by 6,7-dimethyl-8-ribityllumazine synthase: EIM92_13985.
7) 6,7-Dimethyl-8-(D-ribityl)lumazine <=> Riboflavin. 2 6,7-Dimethyl-8-(D-ribityl)lumazine <=> Riboflavin + 5-Amino-6-(1-D-ribitylamino)uracil (R00066, EC 2.5.1.9). Catalysed by riboflavin synthase: ribE (EIM92_13975).
8) Riboflavin <=> FMN. ATP + Riboflavin <=> ADP + FMN (R00549, EC 2.7.1.26). Catalysed by riboflavin kinase / FMN adenylyltransferase: EIM92_17595.
9) FMN <=> FAD. ATP + FMN <=> Diphosphate + FAD (R00161, EC 2.7.7.2). Catalysed by riboflavin kinase / FMN adenylyltransferase: EIM92_17595.

C5 isoprenoid biosynthesis, non-mevalonate pathway (module M00096, complete in this genome):
1) D-Glyceraldehyde 3-phosphate + Pyruvate <=> 1-Deoxy-D-xylulose 5-phosphate. Pyruvate + D-Glyceraldehyde 3-phosphate <=> 1-Deoxy-D-xylulose 5-phosphate + CO2 (R05636, EC 2.2.1.7). Catalysed by 1-deoxy-D-xylulose-5-phosphate synthase: EIM92_13655.
2) 1-Deoxy-D-xylulose 5-phosphate <=> 2-C-Methyl-D-erythritol 4-phosphate. 2-C-Methyl-D-erythritol 4-phosphate + NADP+ <=> 1-Deoxy-D-xylulose 5-phosphate + NADPH + H+ (R05688, EC 1.1.1.267). Catalysed by 1-deoxy-D-xylulose-5-phosphate reductoisomerase: EIM92_17655.
3) 2-C-Methyl-D-erythritol 4-phosphate <=> 4-(Cytidine 5'-diphospho)-2-C-methyl-D-erythritol. 2-C-Methyl-D-erythritol 4-phosphate + CTP <=> 4-(Cytidine 5'-diphospho)-2-C-methyl-D-erythritol + Diphosphate (R05633, EC 2.7.7.60). Catalysed by 2-C-methyl-D-erythritol 4-phosphate cytidylyltransferase: ispD (EIM92_07125).
4) 4-(Cytidine 5'-diphospho)-2-C-methyl-D-erythritol <=> 2-Phospho-4-(cytidine 5'-diphospho)-2-C-methyl-D-erythritol. 4-(Cytidine 5'-diphospho)-2-C-methyl-D-erythritol + ATP <=> 2-Phospho-4-(cytidine 5'-diphospho)-2-C-methyl-D-erythritol + ADP (R05634, EC 2.7.1.148). Catalysed by 4-diphosphocytidyl-2-C-methyl-D-erythritol kinase: EIM92_04495.
5) 2-Phospho-4-(cytidine 5'-diphospho)-2-C-methyl-D-erythritol <=> 2-C-Methyl-D-erythritol 2,4-cyclodiphosphate. 2-Phospho-4-(cytidine 5'-diphospho)-2-C-methyl-D-erythritol <=> 2-C-Methyl-D-erythritol 2,4-cyclodiphosphate + CMP (R05637, EC 4.6.1.12). Catalysed by 2-C-methyl-D-erythritol 2,4-cyclodiphosphate synthase: EIM92_07130.
6) 2-C-Methyl-D-erythritol 2,4-cyclodiphosphate <=> 1-Hydroxy-2-methyl-2-butenyl 4-diphosphate. 2-C-Methyl-D-erythritol 2,4-cyclodiphosphate + 2 Reduced ferredoxin <=> 1-Hydroxy-2-methyl-2-butenyl 4-diphosphate + H2O + 2 Oxidized ferredoxin (R08689, EC 1.17.7.1). Catalysed by (E)-4-hydroxy-3-methylbut-2-enyl-diphosphate synthase: EIM92_10075. Alternatively: 1-Hydroxy-2-methyl-2-butenyl 4-diphosphate + H2O + Oxidized flavodoxin <=> 2-C-Methyl-D-erythritol 2,4-cyclodiphosphate + Reduced flavodoxin (R10859, EC 1.17.7.3). Catalysed by (E)-4-hydroxy-3-methylbut-2-enyl-diphosphate synthase: EIM92_10075.
7) 1-Hydroxy-2-methyl-2-butenyl 4-diphosphate <=> Isopentenyl diphosphate. 1-Hydroxy-2-methyl-2-butenyl 4-diphosphate + 2 Reduced ferredoxin + 2 H+ <=> Isopentenyl diphosphate + 2 Oxidized ferredoxin + H2O (R05884, EC 1.17.7.4). Catalysed by 4-hydroxy-3-methylbut-2-en-1-yl diphosphate reductase: EIM92_20070.
8) Isopentenyl diphosphate <=> Dimethylallyl diphosphate (R01123, EC 5.3.3.2). Catalysed by isopentenyl-diphosphate Delta-isomerase: EIM92_06205.

Heme biosynthesis, bacteria, glutamyl-tRNA => coproporphyrin III => heme (module M00926, complete in this genome):
1) L-Glutamyl-tRNA(Glu) <=> (S)-4-Amino-5-oxopentanoate. L-Glutamyl-tRNA(Glu) + NADPH + H+ <=> (S)-4-Amino-5-oxopentanoate + tRNA(Glu) + NADP+ (R04109, EC 1.2.1.70). Catalysed by glutamyl-tRNA reductase: EIM92_10115.
2) (S)-4-Amino-5-oxopentanoate <=> 5-Aminolevulinate. 5-Aminolevulinate <=> (S)-4-Amino-5-oxopentanoate (R02272, EC 5.4.3.8). Catalysed by glutamate-1-semialdehyde 2,1-aminomutase: EIM92_00225, hemL (EIM92_01865), hemL (EIM92_10140).
3) 5-Aminolevulinate <=> Porphobilinogen. 2 5-Aminolevulinate <=> Porphobilinogen + 2 H2O (R00036, EC 4.2.1.24). Catalysed by porphobilinogen synthase: hemB (EIM92_10135).
4) Porphobilinogen <=> Hydroxymethylbilane. 4 Porphobilinogen + H2O <=> Hydroxymethylbilane + 4 Ammonia (R00084, EC 2.5.1.61). Catalysed by hydroxymethylbilane synthase: EIM92_10125.
5) Hydroxymethylbilane <=> Uroporphyrinogen III. Hydroxymethylbilane <=> Uroporphyrinogen III + H2O (R03165, EC 4.2.1.75). Catalysed by uroporphyrinogen-III synthase: EIM92_06115; uroporphyrinogen III methyltransferase / synthase: cobA (EIM92_10130).
6) Uroporphyrinogen III <=> Coproporphyrinogen III. Uroporphyrinogen III <=> Coproporphyrinogen III + 4 CO2 (R03197, EC 4.1.1.37). Catalysed by uroporphyrinogen decarboxylase: hemE (EIM92_19200).
7) Coproporphyrinogen III <=> Coproporphyrin III. Coproporphyrinogen III + 3 Oxygen <=> Coproporphyrin III + 3 Hydrogen peroxide (R04178, EC 1.3.3.15). Catalysed by protoporphyrinogen/coproporphyrinogen III oxidase: hemG (EIM92_19190).
8) Coproporphyrin III <=> Fe-coproporphyrin III. Fe-coproporphyrin III + 2 H+ <=> Coproporphyrin III + Fe2+ (R11329, EC 4.99.1.9). Catalysed by protoporphyrin/coproporphyrin ferrochelatase: EIM92_18300, EIM92_19195.
9) Fe-coproporphyrin III <=> Heme. Fe-coproporphyrin III + 2 Hydrogen peroxide <=> Heme + 2 CO2 + 4 H2O (R11522, EC 1.3.98.5). Catalysed by hydrogen peroxide-dependent heme synthase: EIM92_08855.

Lysine biosynthesis, DAP aminotransferase pathway, aspartate => lysine (module M00527, complete in this genome):
1) L-Aspartate <=> 4-Phospho-L-aspartate. Reaction R00480 (EIM92_13550, dapG), as in step 1 of module M00017.
2) 4-Phospho-L-aspartate <=> L-Aspartate 4-semialdehyde. Reaction R02291 (asd), as in step 2 of module M00017.
3) L-Aspartate 4-semialdehyde <=> (2S,4S)-4-Hydroxy-2,3,4,5-tetrahydrodipicolinate. L-Aspartate 4-semialdehyde + Pyruvate <=> (2S,4S)-4-Hydroxy-2,3,4,5-tetrahydrodipicolinate + H2O (R10147, EC 4.3.3.7). Catalysed by 4-hydroxy-tetrahydrodipicolinate synthase: EIM92_04960, dapA (EIM92_17550).
4) (2S,4S)-4-Hydroxy-2,3,4,5-tetrahydrodipicolinate <=> 2,3,4,5-Tetrahydrodipicolinate. 2,3,4,5-Tetrahydrodipicolinate + NAD+ + H2O <=> (2S,4S)-4-Hydroxy-2,3,4,5-tetrahydrodipicolinate + NADH + H+ (R04198, EC 1.17.1.8). Catalysed by 4-hydroxy-tetrahydrodipicolinate reductase: EIM92_14385. Alternatively: 2,3,4,5-Tetrahydrodipicolinate + NADP+ + H2O <=> (2S,4S)-4-Hydroxy-2,3,4,5-tetrahydrodipicolinate + NADPH + H+ (R04199, EC 1.17.1.8). Catalysed by 4-hydroxy-tetrahydrodipicolinate reductase: EIM92_14385.
5) 2,3,4,5-Tetrahydrodipicolinate <=> LL-2,6-Diaminoheptanedioate. LL-2,6-Diaminoheptanedioate + 2-Oxoglutarate <=> 2,3,4,5-Tetrahydrodipicolinate + L-Glutamate + H2O (R07613, EC 2.6.1.83). Catalysed by LL-diaminopimelate aminotransferase: EIM92_12695, EIM92_22815.
6) LL-2,6-Diaminoheptanedioate <=> meso-2,6-Diaminoheptanedioate (R02735, EC 5.1.1.7). Catalysed by diaminopimelate epimerase: EIM92_13150.
7) meso-2,6-Diaminoheptanedioate <=> L-Lysine. meso-2,6-Diaminoheptanedioate <=> L-Lysine + CO2 (R00451, EC 4.1.1.20). Catalysed by diaminopimelate decarboxylase: lysA (EIM92_13855).

Deoxyribonucleotide biosynthesis, ADP/GDP/CDP/UDP => dATP/dGTP/dCTP/dUTP (module M00053, complete in this genome):
1) ADP <=> dADP. dADP + Thioredoxin disulfide + H2O <=> Thioredoxin + ADP (R02017, EC 1.17.4.1). Catalysed by ribonucleoside-diphosphate reductase alpha chain: EIM92_01195, nrdE (EIM92_14880), EIM92_18705; ribonucleoside-diphosphate reductase beta chain: EIM92_01200, nrdF (EIM92_14885).
2) dADP <=> dATP. ATP + dADP <=> ADP + dATP (R01137, EC 2.7.4.6). Catalysed by nucleoside-diphosphate kinase: EIM92_14245.
3) New starting compound: GDP <=> dGDP. dGDP + Thioredoxin disulfide + H2O <=> GDP + Thioredoxin (R02019, EC 1.17.4.1). Catalysed by ribonucleoside-diphosphate reductase alpha chain: EIM92_01195, nrdE, EIM92_18705; ribonucleoside-diphosphate reductase beta chain: EIM92_01200, nrdF.
4) dGDP <=> dGTP. ATP + dGDP <=> ADP + dGTP (R01857, EC 2.7.4.6). Catalysed by nucleoside-diphosphate kinase: EIM92_14245.
5) New starting compound: CDP <=> dCDP. dCDP + Thioredoxin disulfide + H2O <=> Thioredoxin + CDP (R02024, EC 1.17.4.1). Catalysed by ribonucleoside-diphosphate reductase alpha chain: EIM92_01195, nrdE, EIM92_18705; ribonucleoside-diphosphate reductase beta chain: EIM92_01200, nrdF.
6) dCDP <=> dCTP. ATP + dCDP <=> ADP + dCTP (R02326, EC 2.7.4.6). Catalysed by nucleoside-diphosphate kinase: EIM92_14245.
7) New starting compound: UDP <=> dUDP. dUDP + Thioredoxin disulfide + H2O <=> Thioredoxin + UDP (R02018, EC 1.17.4.1). Catalysed by ribonucleoside-diphosphate reductase alpha chain: EIM92_01195, nrdE, EIM92_18705; ribonucleoside-diphosphate reductase beta chain: EIM92_01200, nrdF.
8) dUDP <=> dUTP. ATP + dUDP <=> ADP + dUTP (R02331, EC 2.7.4.6). Catalysed by nucleoside-diphosphate kinase: EIM92_14245.

PreQ1 biosynthesis, GTP => 7-Aminomethyl-7-deazaguanine (module M00988, complete in this genome):
1) GTP <=> Formamidopyrimidine nucleoside triphosphate. Reaction R00428 (folE), as in step 1 of module M00126.
2) Formamidopyrimidine nucleoside triphosphate <=> 2,5-Diaminopyrimidine nucleoside triphosphate. Reaction R05046 (folE), as in step 2 of module M00126.
3) 2,5-Diaminopyrimidine nucleoside triphosphate <=> 2,5-Diamino-6-(5'-triphosphoryl-3',4'-trihydroxy-2'-oxopentyl)-amino-4-oxopyrimidine. Reaction R05048 (folE), as in step 3 of module M00126.
4) 2,5-Diamino-6-(5'-triphosphoryl-3',4'-trihydroxy-2'-oxopentyl)-amino-4-oxopyrimidine <=> 7,8-Dihydroneopterin 3'-triphosphate. Reaction R04639 (folE), as in step 4 of module M00126.
5) 7,8-Dihydroneopterin 3'-triphosphate <=> 6-Carboxy-5,6,7,8-tetrahydropterin. 7,8-Dihydroneopterin 3'-triphosphate + H2O <=> 6-Carboxy-5,6,7,8-tetrahydropterin + Acetaldehyde + Triphosphate (R09959, EC 4.1.2.50). Catalysed by 6-pyruvoyltetrahydropterin/6-carboxytetrahydropterin synthase: queD (EIM92_20545).
6) 6-Carboxy-5,6,7,8-tetrahydropterin <=> 7-Carboxy-7-carbaguanine. 6-Carboxy-5,6,7,8-tetrahydropterin <=> 7-Carboxy-7-carbaguanine + Ammonia (R10002, EC 4.3.99.3). Catalysed by 7-carboxy-7-deazaguanine synthase: queE (EIM92_20550).
7) 7-Carboxy-7-carbaguanine <=> 7-Cyano-7-carbaguanine. 2 ATP + Ammonia + 7-Carboxy-7-carbaguanine <=> 2 AMP + 2 Diphosphate + 7-Cyano-7-carbaguanine (R09978, EC 6.3.4.20). Catalysed by 7-cyano-7-deazaguanine synthase: queC (EIM92_20540).
8) 7-Cyano-7-carbaguanine <=> 7-Aminomethyl-7-carbaguanine. 7-Aminomethyl-7-carbaguanine + 2 NADP+ <=> 7-Cyano-7-carbaguanine + 2 NADPH + 2 H+ (R07605, EC 1.7.1.13). Catalysed by 7-cyano-7-deazaguanine reductase: queF (EIM92_20555).

Shikimate pathway, phosphoenolpyruvate + erythrose-4P => chorismate (module M00022, complete in this genome):
1) Phosphoenolpyruvate + D-Erythrose 4-phosphate <=> 2-Dehydro-3-deoxy-D-arabino-heptonate 7-phosphate. Phosphoenolpyruvate + D-Erythrose 4-phosphate + H2O <=> 2-Dehydro-3-deoxy-D-arabino-heptonate 7-phosphate + Orthophosphate (R01826, EC 2.5.1.54). Catalysed by 3-deoxy-7-phosphoheptulonate synthase: aroF (EIM92_20065).
2) 2-Dehydro-3-deoxy-D-arabino-heptonate 7-phosphate <=> 3-Dehydroquinate. 2-Dehydro-3-deoxy-D-arabino-heptonate 7-phosphate <=> 3-Dehydroquinate + Orthophosphate (R03083, EC 4.2.3.4). Catalysed by 3-dehydroquinate synthase: EIM92_14260.
3) 3-Dehydroquinate <=> 3-Dehydroshikimate. 3-Dehydroquinate <=> 3-Dehydroshikimate + H2O (R03084, EC 4.2.1.10). Catalysed by 3-dehydroquinate dehydratase II: aroQ (EIM92_13535).
4) 3-Dehydroshikimate <=> Shikimate. Shikimate + NADP+ <=> 3-Dehydroshikimate + NADPH + H+ (R02413, EC 1.1.1.25). Catalysed by shikimate dehydrogenase: aroE (EIM92_11860).
5) Shikimate <=> Shikimate 3-phosphate. ATP + Shikimate <=> ADP + Shikimate 3-phosphate (R02412, EC 2.7.1.71). Catalysed by shikimate kinase: EIM92_12970.
6) Shikimate 3-phosphate <=> 5-O-(1-Carboxyvinyl)-3-phosphoshikimate. Phosphoenolpyruvate + Shikimate 3-phosphate <=> Orthophosphate + 5-O-(1-Carboxyvinyl)-3-phosphoshikimate (R03460, EC 2.5.1.19). Catalysed by 3-phosphoshikimate 1-carboxyvinyltransferase: aroA (EIM92_12975).
7) 5-O-(1-Carboxyvinyl)-3-phosphoshikimate <=> Chorismate. 5-O-(1-Carboxyvinyl)-3-phosphoshikimate <=> Chorismate + Orthophosphate (R01714, EC 4.2.3.5). Catalysed by chorismate synthase: EIM92_16895.

UDP-MurNAc biosynthesis, Fru-6P => UDP-MurNAc (module M00995, complete in this genome):
1) D-Fructose 6-phosphate <=> D-Glucosamine 6-phosphate. L-Glutamine + D-Fructose 6-phosphate <=> L-Glutamate + D-Glucosamine 6-phosphate (R00768, EC 2.6.1.16). Catalysed by glutamine---fructose-6-phosphate transaminase (isomerizing): glmS (EIM92_07570).
2) D-Glucosamine 6-phosphate <=> alpha-D-Glucosamine 1-phosphate. alpha-D-Glucosamine 1-phosphate <=> D-Glucosamine 6-phosphate (R02060, EC 5.4.2.10). Catalysed by phosphoglucosamine mutase: EIM92_07565.
3) alpha-D-Glucosamine 1-phosphate <=> N-Acetyl-alpha-D-glucosamine 1-phosphate. Acetyl-CoA + alpha-D-Glucosamine 1-phosphate <=> CoA + N-Acetyl-alpha-D-glucosamine 1-phosphate (R05332, EC 2.3.1.157). Catalysed by bifunctional UDP-N-acetylglucosamine pyrophosphorylase / glucosamine-1-phosphate N-acetyltransferase: glmU (EIM92_04480).
4) N-Acetyl-alpha-D-glucosamine 1-phosphate <=> UDP-N-acetyl-alpha-D-glucosamine. UTP + N-Acetyl-alpha-D-glucosamine 1-phosphate <=> Diphosphate + UDP-N-acetyl-alpha-D-glucosamine (R00416, EC 2.7.7.23). Catalysed by bifunctional UDP-N-acetylglucosamine pyrophosphorylase / glucosamine-1-phosphate N-acetyltransferase: glmU.
5) UDP-N-acetyl-alpha-D-glucosamine <=> UDP-N-acetyl-3-(1-carboxyvinyl)-D-glucosamine. Phosphoenolpyruvate + UDP-N-acetyl-alpha-D-glucosamine <=> UDP-N-acetyl-3-(1-carboxyvinyl)-D-glucosamine + Orthophosphate (R00660, EC 2.5.1.7). Catalysed by UDP-N-acetylglucosamine 1-carboxyvinyltransferase: EIM92_04050, murA (EIM92_06390), murA (EIM92_12600).
6) UDP-N-acetyl-3-(1-carboxyvinyl)-D-glucosamine <=> UDP-N-acetylmuramate. UDP-N-acetylmuramate + NAD+ <=> UDP-N-acetyl-3-(1-carboxyvinyl)-D-glucosamine + NADH + H+ (R03191, EC 1.3.1.98). Catalysed by UDP-N-acetylmuramate dehydrogenase: murB (EIM92_12595), EIM92_16505. Alternatively: UDP-N-acetylmuramate + NADP+ <=> UDP-N-acetyl-3-(1-carboxyvinyl)-D-glucosamine + NADPH + H+ (R03192, EC 1.3.1.98). Catalysed by UDP-N-acetylmuramate dehydrogenase: murB, EIM92_16505.

Pyrimidine deoxyribonucleotide biosynthesis, UDP => dTTP (module M00938, complete in this genome):
1) UDP <=> dUDP. Reaction R02018 (EIM92_01195, nrdE, EIM92_18705, EIM92_01200, nrdF), as in step 7 of module M00053.
2) dUDP <=> dUTP. Reaction R02331 (EIM92_14245), as in step 8 of module M00053.
3) dUTP <=> dUMP. dUTP + H2O <=> dUMP + Diphosphate (R02100, EC 3.6.1.23). Catalysed by dUTP diphosphatase: EIM92_17570.
4) dUMP <=> dTMP. dUMP + 5,10-Methylenetetrahydrofolate <=> Dihydrofolate + dTMP (R02101, EC 2.1.1.45). Catalysed by thymidylate synthase: EIM92_15600.
5) dTMP <=> dTDP. ATP + dTMP <=> ADP + dTDP (R02094, EC 2.7.4.9). Catalysed by dTMP kinase: EIM92_04580.
6) dTDP <=> dTTP. ATP + dTDP <=> ADP + dTTP (R02093, EC 2.7.4.6). Catalysed by nucleoside-diphosphate kinase: EIM92_14245.

Ornithine biosynthesis, glutamate => ornithine (module M00028, complete in this genome):
1) L-Glutamate <=> N-Acetyl-L-glutamate. Acetyl-CoA + L-Glutamate <=> CoA + N-Acetyl-L-glutamate (R00259, EC 2.3.1.1). Catalysed by amino-acid N-acetyltransferase: EIM92_12170; glutamate N-acetyltransferase / amino-acid N-acetyltransferase: argJ (EIM92_06680).
2) N-Acetyl-L-glutamate <=> N-Acetyl-L-glutamate 5-phosphate. ATP + N-Acetyl-L-glutamate <=> ADP + N-Acetyl-L-glutamate 5-phosphate (R02649, EC 2.7.2.8). Catalysed by acetylglutamate kinase: argB (EIM92_06685).
3) N-Acetyl-L-glutamate 5-phosphate <=> N-Acetyl-L-glutamate 5-semialdehyde. N-Acetyl-L-glutamate 5-semialdehyde + Orthophosphate + NADP+ <=> N-Acetyl-L-glutamate 5-phosphate + NADPH + H+ (R03443, EC 1.2.1.38). Catalysed by N-acetyl-gamma-glutamyl-phosphate reductase: EIM92_06675.
4) N-Acetyl-L-glutamate 5-semialdehyde <=> N-Acetylornithine. N-Acetylornithine + 2-Oxoglutarate <=> N-Acetyl-L-glutamate 5-semialdehyde + L-Glutamate (R02283, EC 2.6.1.11). Catalysed by acetylornithine/N-succinyldiaminopimelate aminotransferase: EIM92_01860, EIM92_06690.
5) N-Acetylornithine <=> L-Ornithine. N-Acetylornithine + L-Glutamate <=> L-Ornithine + N-Acetyl-L-glutamate (R02282, EC 2.3.1.35). Catalysed by glutamate N-acetyltransferase / amino-acid N-acetyltransferase: argJ.

Guanine ribonucleotide biosynthesis, IMP => GDP,GTP (module M00050, complete in this genome):
1) IMP <=> Xanthosine 5'-phosphate. IMP + NAD+ + H2O <=> Xanthosine 5'-phosphate + NADH + H+ (R01130, EC 1.1.1.205). Catalysed by IMP dehydrogenase: guaB (EIM92_04250).
2) Xanthosine 5'-phosphate <=> GMP. ATP + Xanthosine 5'-phosphate + Ammonia <=> AMP + Diphosphate + GMP (R01230, EC 6.3.5.2). Catalysed by GMP synthase (glutamine-hydrolysing): EIM92_00190. Alternatively: ATP + Xanthosine 5'-phosphate + L-Glutamine + H2O <=> AMP + Diphosphate + GMP + L-Glutamate (R01231, EC 6.3.5.2). Catalysed by GMP synthase (glutamine-hydrolysing): EIM92_00190.
3) GMP <=> GDP. ATP + GMP <=> ADP + GDP (R00332, EC 2.7.4.8). Catalysed by guanylate kinase: EIM92_13170.
4) GDP <=> GTP. ATP + GDP <=> ADP + GTP (R00330, EC 2.7.4.6). Catalysed by nucleoside-diphosphate kinase: EIM92_14245.

Pyrimidine ribonucleotide biosynthesis, UMP => UDP/UTP,CDP/CTP (module M00052, complete in this genome):
1) UMP <=> UDP. ATP + UMP <=> ADP + UDP (R00158, EC 2.7.4.22). Catalysed by uridylate kinase: EIM92_17675.
2) UDP <=> UTP. ATP + UDP <=> ADP + UTP (R00156, EC 2.7.4.6). Catalysed by nucleoside-diphosphate kinase: EIM92_14245.
3) UTP <=> CTP. ATP + UTP + Ammonia <=> ADP + Orthophosphate + CTP (R00571, EC 6.3.4.2). Catalysed by CTP synthase: EIM92_04065. Alternatively: ATP + UTP + L-Glutamine + H2O <=> ADP + Orthophosphate + CTP + L-Glutamate (R00573, EC 6.3.4.2). Catalysed by CTP synthase: EIM92_04065.
4) CTP <=> CDP. ATP + CDP <=> ADP + CTP (R00570, EC 2.7.4.6). Catalysed by nucleoside-diphosphate kinase: EIM92_14245.

Pentose phosphate pathway, oxidative phase, glucose-6P => ribulose-5P (module M00006, complete in this genome):
1) beta-D-Glucose 6-phosphate <=> D-Glucono-1,5-lactone 6-phosphate. beta-D-Glucose 6-phosphate + NADP+ <=> D-Glucono-1,5-lactone 6-phosphate + NADPH + H+ (R02736, EC 1.1.1.363, 1.1.1.49). Catalysed by glucose-6-phosphate 1-dehydrogenase: EIM92_08495. Alternatively: beta-D-Glucose 6-phosphate + NAD+ <=> D-Glucono-1,5-lactone 6-phosphate + NADH + H+ (R10907, EC 1.1.1.363). Catalysed by glucose-6-phosphate 1-dehydrogenase: EIM92_08495.
2) D-Glucono-1,5-lactone 6-phosphate <=> 6-Phospho-D-gluconate. D-Glucono-1,5-lactone 6-phosphate + H2O <=> 6-Phospho-D-gluconate (R02035, EC 3.1.1.31). Catalysed by 6-phosphogluconolactonase: EIM92_01390, EIM92_18230.
3) 6-Phospho-D-gluconate <=> D-Ribulose 5-phosphate. 6-Phospho-D-gluconate + NADP+ <=> D-Ribulose 5-phosphate + CO2 + NADPH + H+ (R01528, EC 1.1.1.44). Catalysed by 6-phosphogluconate dehydrogenase: gnd (EIM92_04690), gndA (EIM92_12960). Alternatively: 6-Phospho-D-gluconate + NAD+ <=> D-Ribulose 5-phosphate + CO2 + NADH + H+ (R10221, EC 1.1.1.343). Catalysed by 6-phosphogluconate dehydrogenase: gnd, gndA.

NAD biosynthesis, aspartate => quinolinate => NAD (module M00115, complete in this genome):
1) L-Aspartate <=> Iminoaspartate. L-Aspartate + Oxygen <=> Iminoaspartate + Hydrogen peroxide (R00481, EC 1.4.3.16). Catalysed by L-aspartate oxidase: nadB (EIM92_04360).
2) Iminoaspartate <=> Quinolinate. Quinolinate + 2 H2O + Orthophosphate <=> Iminoaspartate + Glycerone phosphate (R04292, EC 2.5.1.72). Catalysed by quinolinate synthase: nadA (EIM92_04365).
3) Quinolinate <=> Nicotinate D-ribonucleotide. Nicotinate D-ribonucleotide + Diphosphate + CO2 <=> Quinolinate + 5-Phospho-alpha-D-ribose 1-diphosphate (R03348, EC 2.4.2.19). Catalysed by nicotinate-nucleotide pyrophosphorylase (carboxylating): nadC (EIM92_04355).
4) Nicotinate D-ribonucleotide <=> Deamino-NAD+. ATP + Nicotinate D-ribonucleotide <=> Diphosphate + Deamino-NAD+ (R03005, EC 2.7.7.18). Catalysed by nicotinate-nucleotide adenylyltransferase: EIM92_11870.
5) Deamino-NAD+ <=> NAD+. ATP + Deamino-NAD+ + Ammonia <=> AMP + Diphosphate + NAD+ (R00189, EC 6.3.1.5). Catalysed by NAD+ synthase: EIM92_00395, EIM92_08555.

Pantothenate biosynthesis, valine/L-aspartate => pantothenate (module M00119, complete in this genome):
1) L-Valine <=> 3-Methyl-2-oxobutanoic acid. Reaction R01214 (ilvE, EIM92_14805), as in step 5 of module M00019.
2) 3-Methyl-2-oxobutanoic acid <=> 2-Dehydropantoate. 5,10-Methylenetetrahydrofolate + 3-Methyl-2-oxobutanoic acid + H2O <=> Tetrahydrofolate + 2-Dehydropantoate (R01226, EC 2.1.2.11). Catalysed by 3-methyl-2-oxobutanoate hydroxymethyltransferase: panB (EIM92_14415).
3) 2-Dehydropantoate <=> (R)-Pantoate. (R)-Pantoate + NADP+ <=> 2-Dehydropantoate + NADPH + H+ (R02472, EC 1.1.1.169). Catalysed by 2-dehydropantoate 2-reductase: EIM92_12495.
4) New starting compound: L-Aspartate <=> beta-Alanine. L-Aspartate <=> beta-Alanine + CO2 (R00489, EC 4.1.1.11). Catalysed by aspartate 1-decarboxylase: EIM92_14425.
5) (R)-Pantoate + beta-Alanine <=> Pantothenate. ATP + (R)-Pantoate + beta-Alanine <=> AMP + Diphosphate + Pantothenate (R02473, EC 6.3.2.1). Catalysed by pantoate--beta-alanine ligase: EIM92_14420.
